KBase model GCF_000166295.1: Glutathione metabolism
Organism: Marinobacter adhaerens HP15
6 reactions and 9 genes.
The model file names no subsystems; reactions are grouped by the subsystem or pathway that their identifiers have in BiGG, VMH, KEGG or MetaCyc, so a group may be only a fragment of its pathway.

reaction | equation | compartment | EC | gene rule | PMID
gamma-L-Glutamyl-L-cysteine:glycine ligase (ADP-forming) | ATP + Glycine + gamma-Glutamylcysteine -> ADP + Phosphate + GSH + H+ | cytosol | 6.3.2.3 | HP15_RS17390 | -
Glutathione:hydrogen-peroxide oxidoreductase | H2O2 + 2 GSH -> 2 H2O + Oxidized glutathione | cytosol | 1.11.1.9 | HP15_RS20120 and HP15_RS00260 | -
glutathione:NADP+ oxidoreductase | NADP + 2 GSH <-> NADPH + H+ + Oxidized glutathione | cytosol | 1.6.4.2, 1.8.1.7 | HP15_RS08085 | -
glutathione gamma-glutamylaminopeptidase | H2O + GSH <-> L-Glutamate + Cys-Gly | cytosol | 2.3.2.2, 3.4.19.13 | HP15_RS06815 | -
L-Glutamate:L-cysteine gamma-ligase (ADP-forming) | ATP + L-Glutamate + L-Cysteine -> ADP + Phosphate + H+ + gamma-Glutamylcysteine | cytosol | 6.3.2.2 | HP15_RS01050 | -
L-cysteinylglycine dipeptidase | H2O + Cys-Gly <-> Glycine + L-Cysteine | cytosol | 3.4.11.1, 3.4.11.2, 3.4.11.23 | HP15_RS05810 or HP15_RS06590 or HP15_RS05315 | -

Genes: HP15_RS17390, HP15_RS01050, HP15_RS05810, HP15_RS06590, HP15_RS05315, HP15_RS20120, HP15_RS00260, HP15_RS06815, HP15_RS08085